One subsystem of SRR9206387.asm1 (Gibbons-Lab/2021_microbiome_course_data), a genome-scale metabolic model of an organism or community that the file does not name: 6 reactions and 7 genes.
The model file names no subsystems; reactions are grouped by the subsystem or pathway that their identifiers have in BiGG, VMH, KEGG or MetaCyc, so a group may be only a fragment of its pathway.

1. Deamino-NAD+ nucleotidohydrolase, EC 3.6.1.22, 3.6.1.9
   Deamino-NAD+ + H2O => AMP + 2 H+ + Nicotinate D-ribonucleotide  (cytosol)
   Genes: k141_65_26 or k141_67_121

2. 5'-nucleotidase, EC 3.1.3.-, 3.1.3.5
   H2O + Nicotinate D-ribonucleotide => Nicotinate D-ribonucleoside + Phosphate  (cytosol)
   Genes: k141_1_71 or k141_80_226 or k141_80_55

3. Nicotinate-mononucleotide adenylyltransferase, EC 6.3.5.1
   ATP + Deamino-NAD+ + L-Glutamine + H2O => AMP + L-Glutamate + H+ + Nicotinamide adenine dinucleotide + Diphosphate  (cytosol)
   Genes: k141_26_142

4. Nicotinamide ribonucleotide phosphohydrolase, EC 3.1.3.-, 3.1.3.5
   H2O + NMN => Phosphate + N Ribosylnicotinamide  (cytosol)
   Genes: k141_1_71 or k141_80_226 or k141_80_55

5. Purine nucleoside phosphorylase, EC 2.4.2.1
   Phosphate + N Ribosylnicotinamide <=> H+ + Nicotinamide + Alpha-D-Ribose 1-phosphate  (cytosol)
   Genes: k141_72_4

6. Nucleotide phosphatase, EC 2.4.2.1
   H+ + Nicotinate + Alpha-D-Ribose 1-phosphate => Nicotinate D-ribonucleoside + Phosphate  (cytosol)
   Genes: k141_72_4

Genes: k141_65_26, k141_67_121, k141_26_142, k141_1_71, k141_80_226, k141_80_55, k141_72_4

Subsystem: NAD Metabolism